One subsystem of iEco1345_Sakai (laurashub/BMI206IndividualProject), a genome-scale metabolic model of an organism or community that the file does not name: 45 reactions and 19 genes.

reaction | equation | compartment | EC | gene rule | PMID
acyl-CoA dehydrogenase (octadecanoyl-CoA) | FAD + Stearoyl-CoA (n-C18:0CoA) ⇌ FADH2 + trans-Octadec-2-enoyl-CoA | cytosol | 1.3.99.3 | (ECs0248) or (ECs5163) or (ECs2402) | -
3-hydroxyacyl-CoA dehydratase (3-hydroxyoctadecanoyl-CoA) | (S)-3-Hydroxyoctadecanoyl-CoA ⇌ H2O + trans-Octadec-2-enoyl-CoA | cytosol | 4.2.1.17 | (ECs4774) or (ECs3224) | -
acyl-CoA hydratase | CoA + cis-dihydrodiol derivative of phenylacetyl-CoA + 2 H2O → Acetyl-CoA + 3 H+ + 3-hydroxyadipyl-CoA | cytosol | - | NONE | -
acetyl-CoA carboxylase | Acetyl-CoA + ATP + Bicarbonate → ADP + H+ + Malonyl-CoA + Phosphate | cytosol | 6.4.1.2 | ECs0187 and ECs3200 and ECs4127 and ECs4128 | -
Malonyl-CoA-ACP transacylase | acyl carrier protein + Malonyl-CoA ⇌ CoA + Malonyl-(acyl-carrier protein) | cytosol | 2.3.1.39 | ECs1470 and ECs1472 | -
beta-ketoacyl-ACP synthase | Acetyl-ACP + H+ + Malonyl-(acyl-carrier protein) → acyl carrier protein + Acetoacetyl-ACP + CO2 | cytosol | 2.3.1.41 | (ECs3207) or (ECs1473) | -
Acetyl-CoA ACP transacylase | Acetyl-CoA + acyl carrier protein ⇌ Acetyl-ACP + CoA | cytosol | 2.3.1.38 | ECs1469 and ECs1472 | -
beta-ketoacyl-ACP synthase (2) | Acetyl-CoA + H+ + Malonyl-(acyl-carrier protein) → Acetoacetyl-ACP + CO2 + CoA | cytosol | - | ECs4724 | -
Malonyl-ACP decarboxylase | H+ + Malonyl-(acyl-carrier protein) → Acetyl-ACP + CO2 | cytosol | - | ECs3207 | -
3-hydroxybutyryl-CoA dehydrogenase | 3-hydroxyadipyl-CoA → 2 H+ + beta-ketoadipyl-CoA | cytosol | - | NONE | -
3-hydroxyacyl-CoA dehydratase (3-hydroxybutanoyl-CoA) | (S)-3-Hydroxybutanoyl-CoA ⇌ Crotonoyl-CoA + H2O | cytosol | 4.2.1.17 | (ECs4774) or (ECs3224) | -
acyl-CoA dehydrogenase (butanoyl-CoA) | Butanoyl-CoA + FAD ⇌ Crotonoyl-CoA + FADH2 | cytosol | 1.3.99.2 | (ECs0248) or (ECs5163) or (ECs2402) | -
3-hydroxyacyl-CoA dehydratase (3-hydroxyhexanoyl-CoA) | (S)-3-Hydroxyhexanoyl-CoA ⇌ H2O + trans-Hex-2-enoyl-CoA | cytosol | 4.2.1.17 | (ECs4774) or (ECs3224) | -
acyl-CoA dehydrogenase (hexanoyl-CoA) | FAD + Hexanoyl-CoA (n-C6:0CoA) ⇌ FADH2 + trans-Hex-2-enoyl-CoA | cytosol | 1.3.99.3 | (ECs0248) or (ECs5163) or (ECs2402) | -
3-hydroxyacyl-CoA dehydratase (3-hydroxyoctanoyl-CoA) | (S)-3-Hydroxyoctanoyl-CoA ⇌ H2O + trans-Oct-2-enoyl-CoA | cytosol | 4.2.1.17 | (ECs4774) or (ECs3224) | -
acyl-CoA dehydrogenase (octanoyl-CoA) | FAD + Octanoyl-CoA (n-C8:0CoA) ⇌ FADH2 + trans-Oct-2-enoyl-CoA | cytosol | 1.3.99.3 | (ECs0248) or (ECs5163) or (ECs2402) | -
3-hydroxyacyl-CoA dehydratase (3-hydroxydecanoyl-CoA) | (S)-3-Hydroxydecanoyl-CoA ⇌ trans-Dec-2-enoyl-CoA + H2O | cytosol | 4.2.1.17 | (ECs4774) or (ECs3224) | -
2,4-dienoyl-CoA reductase, NADH and FMN-linked | trans-Dec-2-enoyl-CoA + H+ + NADPH ⇌ Decanoyl-CoA (n-C10:0CoA) + NADP+ | cytosol | - | ECs3963 | -
acyl-CoA dehydrogenase (decanoyl-CoA) | Decanoyl-CoA (n-C10:0CoA) + FAD ⇌ trans-Dec-2-enoyl-CoA + FADH2 | cytosol | 1.3.99.3 | (ECs0248) or (ECs5163) or (ECs2402) | -
3-hydroxyacyl-CoA dehydratase (3-hydroxydodecanoyl-CoA) | (S)-3-Hydroxydodecanoyl-CoA ⇌ trans-Dodec-2-enoyl-CoA + H2O | cytosol | 4.2.1.17 | (ECs4774) or (ECs3224) | -
acyl-CoA dehydrogenase (dodecanoyl-CoA) | Dodecanoyl-CoA (n-C12:0CoA) + FAD ⇌ trans-Dodec-2-enoyl-CoA + FADH2 | cytosol | 1.3.99.3 | (ECs0248) or (ECs5163) or (ECs2402) | -
3-hydroxyacyl-CoA dehydratase (3-hydroxytetradecanoyl-CoA) | (S)-3-Hydroxytetradecanoyl-CoA ⇌ H2O + trans-Tetradec-2-enoyl-CoA | cytosol | 4.2.1.17 | (ECs4774) or (ECs3224) | -
acyl-CoA dehydrogenase (tetradecanoyl-CoA) | FAD + Tetradecanoyl-CoA (n-C14:0CoA) ⇌ FADH2 + trans-Tetradec-2-enoyl-CoA | cytosol | 1.3.99.3 | (ECs0248) or (ECs5163) or (ECs2402) | -
3-hydroxyacyl-CoA dehydratase (3-hydroxyhexadecanoyl-CoA) | (S)-3-Hydroxyhexadecanoyl-CoA ⇌ H2O + trans-Hexadec-2-enoyl-CoA | cytosol | 4.2.1.17 | (ECs4774) or (ECs3224) | -
acyl-CoA dehydrogenase (hexadecanoyl-CoA) | FAD + Palmitoyl-CoA (n-C16:0CoA) ⇌ FADH2 + trans-Hexadec-2-enoyl-CoA | cytosol | 1.3.99.3 | (ECs0248) or (ECs5163) or (ECs2402) | -
glucosyltransferase IV (LPS core synthesis) | Phosphate [cytosol] + Sucrose [periplasm] → D-Fructose [cytosol] + D-Glucose 1-phosphate [cytosol] | several | - | NONE | -
3-hydroxyacyl-CoA dehydrogenase (acetoacetyl-CoA) | (S)-3-Hydroxybutanoyl-CoA + NAD+ → Acetoacetyl-CoA + H+ + NADH | cytosol | 1.1.1.35 | (ECs4774) or (ECs3224) | -
3-ketoacyl-CoA thiolase | Acetoacetyl-CoA + CoA → 2 Acetyl-CoA | cytosol | 2.3.1.16 | (ECs4773) or (ECs3225) | -
3-hydroxyacyl-CoA dehydrogenase (3-oxohexanoyl-CoA) | (S)-3-Hydroxyhexanoyl-CoA + NAD+ → 3-Oxohexanoyl-CoA + H+ + NADH | cytosol | 1.1.1.35 | (ECs4774) or (ECs3224) | -
3-ketoacyl-CoA thiolase | 3-Oxohexanoyl-CoA + CoA → Acetyl-CoA + Butanoyl-CoA | cytosol | 2.3.1.16 | (ECs4773) or (ECs3225) | -
3-hydroxyacyl-CoA dehydrogenase (3-oxooctanoyl-CoA) | (S)-3-Hydroxyoctanoyl-CoA + NAD+ → 3-Oxooctanoyl-CoA + H+ + NADH | cytosol | 1.1.1.35 | (ECs4774) or (ECs3224) | -
3-ketoacyl-CoA thiolase | 3-Oxooctanoyl-CoA + CoA → Acetyl-CoA + Hexanoyl-CoA (n-C6:0CoA) | cytosol | 2.3.1.16 | (ECs4773) or (ECs3225) | -
3-hydroxyacyl-CoA dehydrogenase (3-oxodecanoyl-CoA) | (S)-3-Hydroxydecanoyl-CoA + NAD+ → 3-Oxodecanoyl-CoA + H+ + NADH | cytosol | 1.1.1.35 | (ECs4774) or (ECs3224) | -
3-ketoacyl-CoA thiolase | 3-Oxodecanoyl-CoA + CoA → Acetyl-CoA + Octanoyl-CoA (n-C8:0CoA) | cytosol | 2.3.1.16 | (ECs4773) or (ECs3225) | -
3-hydroxyacyl-CoA dehydrogenase (3-oxododecanoyl-CoA) | (S)-3-Hydroxydodecanoyl-CoA + NAD+ → 3-Oxododecanoyl-CoA + H+ + NADH | cytosol | 1.1.1.35 | (ECs4774) or (ECs3224) | -
3-ketoacyl-CoA thiolase | 3-Oxododecanoyl-CoA + CoA → Acetyl-CoA + Decanoyl-CoA (n-C10:0CoA) | cytosol | 2.3.1.16 | (ECs4773) or (ECs3225) | -
3-hydroxyacyl-CoA dehydrogenase (3-oxotetradecanoyl-CoA) | (S)-3-Hydroxytetradecanoyl-CoA + NAD+ → 3-Oxotetradecanoyl-CoA + H+ + NADH | cytosol | 1.1.1.35 | (ECs4774) or (ECs3224) | -
3-ketoacyl-CoA thiolase | 3-Oxotetradecanoyl-CoA + CoA → Acetyl-CoA + Dodecanoyl-CoA (n-C12:0CoA) | cytosol | 2.3.1.16 | (ECs4773) or (ECs3225) | -
3-hydroxyacyl-CoA dehydrogenase (3-oxohexadecanoyl-CoA) | (S)-3-Hydroxyhexadecanoyl-CoA + NAD+ → 3-Oxohexadecanoyl-CoA + H+ + NADH | cytosol | 1.1.1.35 | (ECs4774) or (ECs3224) | -
3-ketoacyl-CoA thiolase | 3-Oxohexadecanoyl-CoA + CoA → Acetyl-CoA + Tetradecanoyl-CoA (n-C14:0CoA) | cytosol | 2.3.1.16 | (ECs4773) or (ECs3225) | -
3-hydroxyacyl-CoA dehydrogenase (3-oxooctadecanoyl-CoA) | (S)-3-Hydroxyoctadecanoyl-CoA + NAD+ → 3-Oxooctadecanoyl-CoA + H+ + NADH | cytosol | 1.1.1.35 | (ECs4774) or (ECs3224) | -
3-ketoacyl-CoA thiolase | 3-Oxooctadecanoyl-CoA + CoA → Acetyl-CoA + Palmitoyl-CoA (n-C16:0CoA) | cytosol | 2.3.1.16 | (ECs4773) or (ECs3225) | -
hexadecenoyl-coa cis-trans isomerization | Hexadecenoyl-CoA (n-C16:1CoA) → trans-Hexadec-2-enoyl-CoA | cytosol | 5.3.3.8 | ECs4774 | -
Octadecenoyl-coa cis-trans isomerization | Octadecenoyl-CoA (n-C18:1CoA) → trans-Octadec-2-enoyl-CoA | cytosol | 5.3.3.8 | ECs4774 | -
tetradecenoyl-coa cis-trans isomerization | Tetradecenoyl-CoA (n-C14:1CoA) → trans-Tetradec-2-enoyl-CoA | cytosol | 5.3.3.8 | ECs4774 | -

Subsystem: Membrane Lipid Metabolism